One subsystem of Shigella flexneri 2a str. 301_GCF_000006925.2.seed (wupeng1998/PEAR), a genome-scale metabolic model of Shigella flexneri 2a str. 301: 23 reactions and 29 genes.
The model file names no subsystems; reactions are grouped by the subsystem or pathway that their identifiers have in BiGG, VMH, KEGG or MetaCyc, so a group may be only a fragment of its pathway.

reaction | equation | compartment | EC | gene rule | PMID
ATP:L-aspartate 4-phosphotransferase | ATP + L-Aspartate ⇌ ADP + 4-Phospho-L-aspartate | cytosol | 2.7.2.4 | thrA or metL or lysC | -
L-Aspartate-4-semialdehyde:NADP+ oxidoreductase (phosphorylating) | NADPH + H+ + 4-Phospho-L-aspartate → NADP + Phosphate + L-Aspartate4-semialdehyde | cytosol | 1.2.1.11 | asd | -
L-Homoserine:NAD+ oxidoreductase | NAD + L-Homoserine ⇌ NADH + H+ + L-Aspartate4-semialdehyde | cytosol | 1.1.1.3 | thrA or metL | -
L-Homoserine:NADP+ oxidoreductase | NADP + L-Homoserine ⇌ NADPH + H+ + L-Aspartate4-semialdehyde | cytosol | 1.1.1.3 | thrA or metL | -
ATP:L-homoserine O-phosphotransferase | ATP + L-Homoserine → ADP + H+ + O-Phospho-L-homoserine | cytosol | 2.7.1.39 | thrB | -
O-phospho-L-homoserine phosphate-lyase (adding water;L-threonine-forming) | H2O + O-Phospho-L-homoserine → Phosphate + L-Threonine | cytosol | 4.2.3.1, 4.2.99.2 | thrC | -
L-threonine ammonia-lyase (2-oxobutanoate-forming) | L-Threonine → NH3 + 2-Oxobutyrate | cytosol | 4.3.1.19 | tdcB or ilvA | -
L-Threonine:NAD+ oxidoreductase | NAD + L-Threonine ⇌ NADH + H+ + L-2-Amino-acetoacetate | cytosol | 1.1.1.103 | tdh | -
L-threonine acetaldehyde-lyase (glycine-forming) | L-Threonine ⇌ Glycine + Acetaldehyde | cytosol | 4.1.2.5 | ybjU | -
5,10-Methylenetetrahydrofolate:glycine hydroxymethyltransferase | H2O + Glycine + 5-10-Methylenetetrahydrofolate ⇌ L-Serine + Tetrahydrofolate | cytosol | 2.1.2.1 | glyA | -
L-serine ammonia-lyase | L-Serine → NH3 + Pyruvate | cytosol | 4.2.1.13, 4.3.1.17, 4.3.1.19 | tdcB or ilvA or ((sdaB or SF3152 or sdaA) and (sdaB or SF3152 or sdaA)) | -
L-serine hydro-lyase [adding 1-C-(indol-3-yl)glycerol 3-phosphate; L-tryptophan and glyceraldehyde-3-phosphate-forming] | L-Serine + Indoleglycerol phosphate → H2O + L-Tryptophan + Glyceraldehyde3-phosphate | cytosol | 4.2.1.20 | trpB and trpA | -
L-serine hydro-lyase (adding homocysteine; L-cystathionine-forming) | L-Serine + Homocysteine → H2O + (2R)-2-azaniumyl-4-{[(2R)-2-azaniumyl-2-carboxylatoethyl]sulfanyl}butanoate | cytosol | 4.2.1.22 | - | -
S-aminomethyldihydrolipoylprotein:(6S)-tetrahydrofolate aminomethyltransferase (ammonia-forming) | Tetrahydrofolate + S-Aminomethyldihydrolipoylprotein → NH3 + 5-10-Methylenetetrahydrofolate + Dihydrolipolprotein | cytosol | 2.1.2.10 | gcvH and gcvT | -
dihydrolipoylprotein:NAD+ oxidoreductase | NAD + Dihydrolipolprotein ⇌ NADH + H+ + Lipoylprotein | cytosol | 1.8.1.4 | lpdA | -
glycine:lipoylprotein oxidoreductase (decarboxylating and acceptor-aminomethylating) | Glycine + H+ + Lipoylprotein → CO2 + S-Aminomethyldihydrolipoylprotein | cytosol | 1.4.4.2 | gcvP | -
L-Allothreonine acetaldehyde-lyase | L-Allothreonine ⇌ Glycine + Acetaldehyde | cytosol | 4.1.2.48, 4.1.2.49, 4.1.2.5 | ybjU | -
Acetyl-CoA:glycine C-acetyltransferase | Acetyl-CoA + Glycine → CoA + L-2-Amino-acetoacetate | cytosol | 2.3.1.29 | kbl | -
O-phospho-L-serine phosphohydrolase | H2O + phosphoserine → Phosphate + L-Serine | cytosol | 3.1.3.3 | serB | -
3-Phospho-D-glycerate:NAD+ 2-oxidoreductase | NAD + 3-Phosphoglycerate ⇌ NADH + H+ + 3-Phosphonooxypyruvate | cytosol | 1.1.1.95 | serA | -
3-Phosphoserine:2-oxoglutarate aminotransferase | 2-Oxoglutarate + phosphoserine ⇌ L-Glutamate + 3-Phosphonooxypyruvate | cytosol | 2.6.1.52 | serC | -
D-serine ammonia-lyase | D-Serine → NH3 + Pyruvate | cytosol | 4.3.1.18 | dsdA | -
choline dehydrogenase | NAD + Choline ⇌ NADH + H+ + Betaine aldehyde | cytosol | 1.1.1.1 | adhE or yiaY or yjgB or adhP | -

Subsystem: Glycine, serine and threonine metabolism